AGORA2 Enterococcus faecium 7430166 3, a genome-scale metabolic model of Enterococcus faecium 7430166 3: subsystems with one or two reactions

Benzoate degradation
1. 4-oxalocrotonate tautomerase (2HMCOXT), EC 5.3.2.6
   2-Hydroxymuconate ⇌ 4-Oxalocrotonate  (cytosol)
   Genes: SEO_RS08230
2. 4-carboxymuconolactone decarboxylase (CMLDC), EC 4.1.1.44
   2-Carboxy-2,5-dihydro-5-oxofuran-2-acetate + H+ → 5-Oxo-4,5-dihydrofuran-2-acetate + CO2  (cytosol)
   Genes: SEO_RS08510

Butanoate metabolism
1. acetolactate decarboxylase (ACLDC), EC 4.1.1.5
   (S)-2-Acetolactate + H+ → (R)-Acetoin + CO2  (cytosol)
   Genes: SEO_RS12220
2. acetoin dehydrogenase complex (ACTNDH), EC 2.3.1.190
   (R)-Acetoin + CoA + NAD+ ⇌ Acetaldehyde + Acetyl-CoA + H+ + NADH  (cytosol)

Fatty acid oxidation
1. Acetyl Coenzyme A Acp Transacylase (ACOATA), EC 2.3.1.38
   acyl carrier protein + Acetyl-CoA ⇌ Acetyl-ACP + CoA  (cytosol)
   Genes: SEO_RS08140 and SEO_RS08120
2. Malonyl Coenzyme A-Acp Transacylase (MCOATA), EC 2.3.1.85
   acyl carrier protein + Malonyl-CoA ⇌ CoA + Malonyl-[acyl-carrier protein]  (cytosol)
   Genes: SEO_RS04800 or SEO_RS08130

Phosphonate and phosphinate metabolism
1. 2 aminoethylphosphonate pyruvate transaminase (AEPPT), EC 2.6.1.37
   (2-Aminoethyl)phosphonate + Pyruvate → L-alanine + Phosphonoacetaldehyde  (cytosol)
   Genes: SEO_RS08920

Biotin metabolism
1. biotin-carboxyl-carrier-protein:carbon-dioxide ligase (ADP-forming) (BTNCLi)
   Holocarboxylase (biotin covalent bound to Lys residue of apoC) + ATP + Bicarbonate → ADP + Carboxybiotin-carboxyl-carrier protein + H+ + phosphate  (cytosol)
   Genes: SEO_RS08145 and SEO_RS15570 and unknown gene and SEO_RS08155

Heme synthesis
1. Coproporphyrinogen Oxidase (O2 Required) (CPPPGO), EC 1.3.3.3
   Coproporphyrinogen III + 2 H+ + O2 → 2 CO2 + 2 H2O + Protoporphyrinogen IX  (cytosol)
   Genes: SEO_RS09090

Nucleotide sugar metabolism
1. Glucose-1-Phosphate Thymidylyltransferase (G1PTT), EC 2.7.7.24
   dTTP + D-Glucose 1-phosphate + H+ → dTDP-glucose(2-) + Diphosphate  (cytosol)
   Genes: SEO_RS07835
2. DTDPglucose 4, 6-Dehydratase (TDPGDH), EC 4.2.1.46
   dTDP-glucose(2-) → dTDP-4-dehydro-6-deoxy-alpha-D-glucose(2-) + H2O  (cytosol)
   Genes: SEO_RS07905 or SEO_RS07845

Urea cycle
1. L-Glutamate 5-Semialdehyde Dehydratase (Spontaneous) (G5SADs)
   L-Glutamate 5-semialdehyde → 1-Pyrroline-5-carboxylate + H2O + H+  (cytosol)
2. ornithine carbamoyltransferase (OCBT), EC 2.1.3.3
   Carbamoyl phosphate + Ornithine ⇌ L-citrulline + H+ + phosphate  (cytosol)
   Genes: 1157424.3.1151_21.peg

Heparan sulfate degradation
1. B-galactosidase (Lactulose) (GALASE_LACTL)
   H2O + Lactulose → D-Fructose + D-Galactose  (cytosol)
   Genes: 1157424.3.1242_13.peg or 1157424.3.1243_14.peg

tRNA Charging
1. Glutamyl-tRNA synthetase (GLUTRS), EC 6.1.1.17
   ATP + L-glutamate + tRNA (Glu) → AMP + L-Glutamyl-tRNA(Glu) + Diphosphate  (cytosol)
   Genes: SEO_RS15265

Miscellaneous
1. Carboxylic Acid Dissociation (H2CO3D), EC 4.2.1.1
   CO2 + H2O ⇌ H+ + Bicarbonate  (cytosol)

Selenoamino acid metabolism
1. Cystathionine Gamma-Lyase (HMR_7137), EC 4.4.1.1
   H2O + selenomethionine ⇌ 2-Oxobutanoate + Methaneselenol + Ammonium  (cytosol)
   Genes: 1157424.3.2294.peg

Biosynthesis of siderophore group nonribosomal peptides
1. isochorismatase (ICHORT), EC 3.3.2.1
   H2O + Isochorismate → 2,3-Dihydro-2,3-dihydroxybenzoate + Pyruvate  (cytosol)
   Genes: SEO_RS14085 or SEO_RS09775

Others
1. Malonate decarboxylase (MALDC), EC 4.1.1.89
   Malonate + H+ → Acetate + CO2  (cytosol)
   Genes: SEO_RS04815 and SEO_RS04805 and unknown genes and SEO_RS04810 and unknown gene and SEO_RS04820
2. Peptide-methionine thioredoxin-disulfide S-oxidoreductase (TRDOXOX)
   H2O + Peptide-L-methionine + Oxidized thioredoxin ⇌ Peptide-L-methionine (R)-S-oxide + Reduced thioredoxin  (cytosol)
   Genes: SEO_RS04005

Aminophosphonate metabolism
1. phosphonoacetaldehyde hydrolase (PACTH), EC 3.11.1.1
   H2O + Phosphonoacetaldehyde → Acetaldehyde + phosphate  (cytosol)
   Genes: SEO_RS08915

Oxidative phosphorylation
1. Inorganic Diphosphatase (PPA), EC 3.6.1.1
   H2O + Diphosphate → H+ + 2 phosphate  (cytosol)
   Genes: SEO_RS11435

Lipoate metabolism
1. RE1944 (RE1944C), EC 2.3.1.65
   ATP + Lipoate ⇌ lipoyl-AMP(1-) + Diphosphate  (cytosol)
   Genes: SEO_RS07475

ROS detoxification
1. Superoxide Dismutase (SPODM), EC 1.15.1.1
   2 H+ + 2 superoxide → Hydrogen peroxide + O2  (cytosol)
   Genes: SEO_RS08000
2. hydrogen peroxide reductase (thioredoxin) (THIORDXi), EC 1.11.1.7
   Hydrogen peroxide + Reduced thioredoxin → 2 H2O + Oxidized thioredoxin  (cytosol)
   Genes: SEO_RS13150

Lipopolysaccharide biosynthesis
1. dTDP-4-dehydrorhamnose reductase, reversible (TDPDRRr), EC 1.1.1.133
   dTDP-4-dehydro-6-deoxy-L-mannose(2-) + H+ + NADPH ⇌ dTDP-L-rhamnose + NADP+  (cytosol)
   Genes: SEO_RS07850

Sulfur metabolism
1. Thioredoxin reductase (EC 1.8.1.9) (TRDRr)
   H+ + NADPH + Oxidized thioredoxin ⇌ NADP+ + Reduced thioredoxin  (cytosol)
   Genes: SEO_RS07050 or SEO_RS12610

Glyoxylate and dicarboxylate metabolism
1. tartronate semialdehyde reductase irreversible (TRSAR)
   2-Hydroxy-3-oxopropanoate + H+ + NADH → D-glycerate + NAD+  (cytosol)
   Genes: SEO_RS08100
2. tartronate semialdehyde reductase, NADP (TRSARry), EC 1.1.1.60
   2-Hydroxy-3-oxopropanoate + H+ + NADPH ⇌ D-glycerate + NADP+  (cytosol)
   Genes: SEO_RS08100

Unassigned
1. ATP:(R)-Glycerate 3-Phosphotransferase Ec:2.7.1.31 (r0339)
   ATP + D-glycerate → 3-Phospho-D-glycerate + ADP + H+  (cytosol)
   Genes: SEO_RS13555 or SEO_RS09425 or SEO_RS15495